Methane metabolism in Lacticaseibacillus rhamnosus
Subsystem of Lactobacillus rhamnosus strain ASCC 3016 (Tjmoutinho/Lactobacillus), a genome-scale metabolic model of Lacticaseibacillus rhamnosus. It holds 3 reactions and 7 genes.
The model file names no subsystems; reactions are grouped by the subsystem or pathway that their identifiers have in BiGG, VMH, KEGG or MetaCyc, so a group may be only a fragment of its pathway.

reaction | equation | compartment | EC | gene rule | PMID
rxn00545_c: ATP:D-fructose-6-phosphate 1-phosphotransferase | ATP + D-fructose-6-phosphate ⇌ ADP + H+ + D-fructose-1,6-bisphosphate | cytosol | 2.7.1.11 | 47715_._209_._peg_._1822 or 47715_._209_._peg_._1095 | -
rxn00549_c: D-Fructose-1,6-bisphosphate 1-phosphohydrolase | H2O + D-fructose-1,6-bisphosphate → Phosphate + D-fructose-6-phosphate | cytosol | 3.1.3.11 | 47715_._209_._peg_._2495 or 47715_._209_._peg_._1096 | -
rxn00786_c: D-fructose-1,6-bisphosphate D-glyceraldehyde-3-phosphate-lyase (glycerone-phosphate-forming) | D-fructose-1,6-bisphosphate ⇌ Glycerone-phosphate + Glyceraldehyde3-phosphate | cytosol | 4.1.2.13 | 47715_._209_._peg_._1788 or 47715_._209_._peg_._3016 or 47715_._209_._peg_._360 | -

Genes: 47715_._209_._peg_._1822, 47715_._209_._peg_._1095, 47715_._209_._peg_._2495, 47715_._209_._peg_._1096, 47715_._209_._peg_._1788, 47715_._209_._peg_._3016, 47715_._209_._peg_._360